One subsystem of iJL197 (jclachance/iJL208), a genome-scale metabolic model of an organism or community that the file does not name: 4 reactions.

reaction | equation | compartment | EC | gene rule | PMID
L-lactate sink | → | several | - | - | -
Boundary reactions, cytosol, leaves the system: L-Alanine.
Boundary reactions, cytosol, both ways: Glycine.
Boundary reactions, extracellular space, leaves the system: Acetate.

Subsystem: Intracellular demand